1217716.3 (emmamglass/ProbioticsAndWomensHealth), a genome-scale metabolic model of Acinetobacter ursingii NIPH 706: subsystems with one or two reactions
The model file names no subsystems; reactions are grouped by the subsystem or pathway that their identifiers have in BiGG, VMH, KEGG or MetaCyc, so a group may be only a fragment of its pathway.
The model names genes by KEGG entries, such as aug:URS_2668. These are probably homologs, not this organism's own genes.

Styrene degradation
- Acrylamide + H2O → Acrylate + NH3 in the cytosol. Acrylamidase (EC 3.5.1.4), encoded by aug:URS_2668 or vei:Veis_0353.
- NH3 + PACT → Benzyl cyanide + 2 H2O + H+ in the cytosol. NIT2 (NITRILASE 2) (EC 3.5.5.1), encoded by dar:Daro_3329.

acetyl-CoA fermentation to butanoate II
- 3-Hydroxybutanoyl-CoA + NADP ⇌ NADPH + Acetoacetyl-CoA + H+ in the cytosol. (S)-3-Hydroxybutanoyl-CoA:NADP+ oxidoreductase (EC 1.1.1.157, 1.1.1.36), encoded by aug:URS_2726.

Retinol metabolism
- Retinol + NAD ⇌ Retinal + NADH + H+ in the cytosol. Retinol Dehydrogenase (EC 1.1.1.1, 1.1.1.105), encoded by aug:URS_0833 or hya:HY04AAS1_1631 or aug:URS_1906 or nue:C5F50_11450 or acw:A0J50_18435 or aug:URS_2794 or aug:URS_2646.

Synthesis and degradation of ketone bodies
- (R)-3-Hydroxybutanoate + NAD ⇌ Acetoacetate + NADH + H+ in the cytosol. 3-Hydroxybutanoate:Nad+ Oxidoreductase, Glyoxysome (EC 1.1.1.30), encoded by aug:URS_0081.
- Acetoacetate + Succinyl-CoA ⇌ Succinate + Acetoacetyl-CoA in the cytosol. Succinyl-Coa:Acetoacetate Coa-Transferase (EC 2.8.3.5), encoded by aug:URS_0084 or bfv:C628_06315 or aug:URS_0085.

Ethylbenzene degradation
- Benzoyl acetyl-CoA + CoA ⇌ Benzoyl-CoA + Acetyl-CoA in the cytosol. R05506 (EC 2.3.1.-, 2.3.1.16), encoded by aug:URS_2749 or ahl:AHTJS_14955.

gallate degradation II
- Gallate + O2 → 2-Pyrone-4,6-dicarboxylate + H2O + H+ in the cytosol. Gallate:oxygen 3,4-oxidoreductase (decyclizing) (EC 1.13.11.3), encoded by aug:URS_2755 or aug:URS_2754.

Penicillin and cephalosporin biosynthesis
- ACV + O2 → Isopenicillin N + 2 H2O in the cytosol. rxn03327 (EC 1.21.3.1), encoded by sclf:BB341_07795 or amyy:YIM_39180 or psuu:Psuf_059690.

Aminoacyl-tRNA biosynthesis
- Glu-tRNA(Gln) + H2O + ATP + L-Glutamine ⇌ Gln-tRNA(Gln) + ADP + Phosphate + L-Glutamate + H+ in the cytosol. Glu-Trna(Gln):L-Glutamine Amido-Ligase(Adp-Forming) (EC 6.3.5.7), encoded by aug:URS_0434 or aug:URS_0435 or aug:URS_0436.
- Asn-tRNA(Asn) + ADP + Phosphate + L-Glutamate + 2 H+ ⇌ Asp-tRNA(Asn) + H2O + ATP + L-Glutamine in the cytosol. Asp-tRNA(Asn):L-glutamine amido-ligase (ADP-forming) (EC 6.3.5.6), encoded by aug:URS_0434 or aug:URS_0435 or aug:URS_0436.

pyruvate fermentation to acetate and lactate I
- NAD + CoA + Pyruvate ⇌ NADH + CO2 + Acetyl-CoA in the cytosol. Pyruvate Dehydrogenase (EC 1.2.1.-, 1.2.1.M10, 1.2.4.1), encoded by aug:URS_0949 or aug:URS_1892 or aug:URS_0950 or nou:Natoc_0874 or aug:URS_1625.

Arachidonic acid metabolism
- 15(S)-HPETE + 2 GSH → Oxidized glutathione + 15(S)-HETE + H2O in the cytosol. Glutathione: 15-HPETE oxidoreductase (EC 1.11.1.9), encoded by aug:URS_0829 or aug:URS_2406.
- 5(S)-HPETE + 2 GSH → 5-HETE + H2O + Oxidized glutathione in the cytosol. Glutathione: 5-HPETE oxidoreductase (EC 1.11.1.9), encoded by aug:URS_0829 or aug:URS_2406.

Phosphonate and phosphinate metabolism
- Demethylphosphinothricin + Acetyl-CoA ⇌ N-Adpt + CoA + H+ in the cytosol. acetyl-CoA:demethylphosphinothricin N-acetyltransferase (EC 2.3.1.-, 2.3.1.183), encoded by sast:CD934_19325.

unsaturated, even numbered fatty acid beta-oxidation
- 3-Hydroxybutanoyl-CoA ⇌ H2O + Crotonyl-CoA in the cytosol. Atech2 (EC 4.2.1.119, 4.2.1.17, 4.2.1.55), encoded by aug:URS_2728 or cfh:C1707_22420 or dex:HWD60_13890.

D-Alanine metabolism
- L-Alanine ⇌ D-Alanine in the cytosol. ALAR (EC 5.1.1.1), encoded by aug:URS_1222 or aug:URS_2535.
- ATP + 2 D-Alanine → ADP + Phosphate + H+ + Ala-Ala in the cytosol. ALAALAr (EC 6.3.2.4), encoded by aug:URS_0957.

enterobacterial common antigen biosynthesis
- UDP-N-acetylglucosamine + Undecaprenylphosphate ⇌ Undecaprenyl diphospho N-acetyl-glucosamine + UMP in the cytosol. Udp-N-Acetyl-D-Glucosamine:Undecaprenyl-Phosphate N-Acetyl-D-Glucosamine Phosphotransferase (EC 2.7.8.33), encoded by gur:Gura_3046 or ffa:FFWV33_16615.

Butirosin and neomycin biosynthesis
- NADPH + FMN + H+ ⇌ NADP + FMNH2 in the cytosol. FMN reductase (EC 1.5.1.-, 1.5.1.29, 1.5.1.38), encoded by aug:URS_0924 or ava:Ava_2443.

Galactose metabolism
- UDP-glucose ⇌ UDP-galactose in the cytosol. 4-epimerase (EC 5.1.3.2), encoded by aug:URS_2814 or hlm:DV707_05680 or aug:URS_1209.
- UDP-galactose ⇌ UDP-D-galacto-1,4-furanose in the cytosol. UDP-D-galactopyranose furanomutase (EC 5.4.99.9), encoded by pmib:BB2000_3215.

Phenylpropanoid biosynthesis
- 5-Hydroxyferuloyl-CoA + S-Adenosyl-L-methionine ⇌ Sinapoyl-CoA + S-Adenosyl-homocysteine + H+ in the cytosol. S-Adenosyl-L-Methionine:Caffeoyl-Coa 3-O-Methyltransferase (EC 2.1.1.104), encoded by rrs:RoseRS_2965 or mek:MSKOL_1205.

Ascorbate and aldarate metabolism
- L-Ascorbate 6-phosphate + H2O ⇌ 3-keto-L-gulonate-6-phosphate in the cytosol. L-ascorbate 6-phosphate lactonase (EC 3.1.1.-), encoded by plen:EIM92_01785.
- Glucurone + 2 H2O + NAD ⇌ D-Glucarate + NADH + 3 H+ in the cytosol. D-Glucuronolactone:NAD+ oxidoreductase (EC 1.2.1.3), encoded by bxe:Bxe_A0172 or sld:T261_0279.

Steroid degradation
- 3-HSA + O2 + FMNH2 → 3,4-Dihydroxy-9,10-secoandrosta-1,3,5(10)-triene-9,17-dione + H2O + FMN in the cytosol. 3-Hydroxy-9,10-Secoandrosta-1,3,5(10)-Triene-9,17-Dione,Fmnh2:Oxygen Oxidoreductase (EC 1.14.14.12), encoded by tsm:ASU32_21890 or rcr:NCTC10994_02088.
- 1,4-Androstadiene-3,17-dione + NADH + O2 + H+ → 9alpha-Hydroxyandrosta-1,4-diene-3,17-dione + H2O + NAD in the cytosol. Androsta-1,4-Diene-3,17-Dione,Nadh:Oxygen Oxidoreductase (9Alpha-Hydroxylating) (EC 1.14.13.142), encoded by actw:F7P10_14665 or fre:Franean1_2973.

base-degraded thiamine salvage
- NH3 + Toxopyrimidine → (4-amino-2-methylpyrimidin-5-yl)methanaminium + H2O + H+ in the cytosol. 4-amino-5-aminomethyl-2-methylpyrimidine aminohydrolase (EC 3.5.99.2), encoded by aug:URS_1249 or bwh:A9C19_13095.

Toluene degradation
- 2-Chloro-5-methyl-cis-dienelactone + H2O ⇌ 2-Chloro-5-methylmaleylacetate + H+ in the cytosol. Dienelactone Hydrolase (EC 3.1.1.45), encoded by thc:TCCBUS3UF1_17280 or llu:AKJ09_01258 or srub:C2R22_03425 or xba:C7S18_18470.
- 3-Chloro-2-methylmaleylacetate + H+ → 3-Chloro-2-methyldienelactone + H2O in the cytosol. Dienelactone Hydrolase (EC 3.1.1.45), encoded by thc:TCCBUS3UF1_17280 or llu:AKJ09_01258 or srub:C2R22_03425 or xba:C7S18_18470.

Sphingolipid metabolism
- Ceramide + H2O ⇌ Sphingoid + Fatty acid in the cytosol. N-Acylsphingosine amidohydrolase (EC 3.5.1.23), encoded by nfr:ERS450000_03561.
- Sulfatide + H2O ⇌ Cerebroside + Sulfate + H+ in the cytosol. Sulfatide sulfohydrolase (EC 3.1.6.1, 3.1.6.8), encoded by sni:INV104_15470 or vbs:EGM51_04760 or plw:D5F53_27840.

superpathway of cytosolic glycolysis (plants), pyruvate dehydrogenase and TCA cycle
- NAD + CoA + 2-Oxoglutarate ⇌ NADH + CO2 + Succinyl-CoA in the cytosol. 2-Oxoglutarate dehydrogenase complex (EC 1.2.1.M9, 1.2.4.2, 1.8.1.4), encoded by aug:URS_1890 or aug:URS_0100 or aug:URS_1891 or aug:URS_1892 or aug:URS_1625.

Biosynthesis of ansamycins
- Aminofructose 6-phosphate + ribose-5-phosphate ⇌ Iminoerythrose 4-phosphate + Sedoheptulose7-phosphate in the cytosol. 1-deoxy-1-imino-D-erythrose 4-phosphate synthase (EC 2.2.1.1), encoded by apv:Apar_0129 or aug:URS_2607.

Carbon fixation in photosynthetic organisms
- D-fructose-6-phosphate + Glyceraldehyde3-phosphate ⇌ D-Erythrose4-phosphate + D-Xylulose5-phosphate in the cytosol. Transketolase, Putative (EC 2.2.1.1), encoded by apv:Apar_0129 or aug:URS_2607.
- Glycerone-phosphate + D-Erythrose4-phosphate ⇌ Sedoheptulose 1,7-bisphosphate in the cytosol. Sedoheptulose 1,7-Bisphosphate D-Glyceraldehyde-3-Phosphate-Lyase (EC 4.1.2.-, 4.1.2.13), encoded by aug:URS_2866.

Rapoport-Luebering glycolytic shunt
- DPG + H2O ⇌ Phosphate + 2-Phospho-D-glycerate in the cytosol. Mipp1 (EC 3.1.3.80), encoded by fmo:C4N19_07540.

molybdenum cofactor biosynthesis
- Molybdopterin + ATP ⇌ 5'-O-{[({[(5aR,8R,9aR)-2-amino-4-oxo-6-sulfanyl-7-sulfido-3,5,5a,8,9a,10-hexahydro-4H-pyrano[3,2-g]pteridin-8-yl]methoxy}phosphinato)oxy]phosphinato}adenosine + PPi in the cytosol. ATP:molybdopterin adenylyltransferase (EC 2.7.7.75), encoded by sat:SYN_02931 or rpne:NCTC8284_03738.
- Molybdate + 5'-O-{[({[(5aR,8R,9aR)-2-amino-4-oxo-6-sulfanyl-7-sulfido-3,5,5a,8,9a,10-hexahydro-4H-pyrano[3,2-g]pteridin-8-yl]methoxy}phosphinato)oxy]phosphinato}adenosine + H+ ⇌ Mo-molybdopterin + H2O + AMP in the cytosol. Adenylyl-Molybdopterin:Molybdate Molybdate Transferase (Amp-Forming) (EC 2.10.1.1), encoded by aai:AARI_04680 or mpli:E1742_10085 or iva:Isova_2221 or lxl:KDY119_02433 or aug:URS_2823.

Lipoic acid metabolism
- Apoprotein + Octanoyl-ACP ⇌ Protein N6-(octanoyl)lysine + H+ + ACP in the cytosol. octanoyl-[acp]:protein N6-octanoyltransferase (EC 2.3.1.181), encoded by aug:URS_1908.

superpathway of (Kdo)2-lipid A biosynthesis
- D-Ribulose5-phosphate ⇌ D-Arabinose5-phosphate in the cytosol. D-Arabinose-5-Phosphate Aldose-Ketose-Isomerase (EC 5.3.1.13), encoded by aug:URS_3166.

beta-alanine biosynthesis II
- ATP + CoA + Propionate → PPi + AMP + H+ + Propionyl-CoA in the cytosol. Propionate--Coa Ligase (EC 6.2.1.1, 6.2.1.17), encoded by aug:URS_2951 or aug:URS_0929.

Atrazine degradation
- Hydroxyatrazine + H2O + H+ ⇌ N-Isopropylammelide + Ethylamine in the cytosol. 4-(Ethylamino)-2-Hydroxy-6-(Isopropylamino)-1,3,5-Triazine Ethylaminohydrolase (EC 3.5.4.43, 3.5.99.3), encoded by lit:FPZ52_15265 or abao:BEQ56_00965.
- 2-Chloro-4-hydroxy-6-amino-1,3,5-triazine + H2O ⇌ Ammelide + H+ + Cl- in the cytosol. 4-(Ethylamino)-2-Hydroxy-6-(Isopropylamino)-1,3,5-Triazine Ethylaminohydrolase (EC 3.5.99.3), encoded by lit:FPZ52_15265 or abao:BEQ56_00965.

sulfide oxidation III (persulfide dioxygenase)
- S-Sulfanylglutathione + H2O + O2 → GSH + H+ + Sulfite in the cytosol. S-sulfanylglutathione:oxygen oxidoreductase (EC 1.13.11.18), encoded by tho:SP60_01605 or cbaa:SRAA_0536.

Kdo transfer to lipid IVA III (Chlamydia)
- CMP-KDO + kdo2-lipid iva ⇌ Kdo3-lipid IVA + CMP + H+ in the cytosol. Cmp-3-Deoxy-D-Manno-Oct-2-Ulosonate:(Kdo)2-Lipid Iva 3-Deoxy-D-Manno-Oct-2-Ulosonate Transferase [(2->8) Glycosidic Bond-Forming] (EC 2.4.99.14), encoded by aug:URS_0933.

N-Glycan biosynthesis
- Dolichyl phosphate + UDP-glucose + H+ ⇌ Dolichyl beta-D-glucosyl phosphate + UDP in the cytosol. Dolichyl-phosphate beta-glucosyltransferase (EC 2.4.1.117), encoded by aqa:D1815_09380.

superpathway of seleno-compound metabolism
- O-Acetyl-L-serine + Selenide ⇌ Selenocysteine + Acetate in the cytosol. O3-Acetyl-L-serine acetate-lyase (adding hydrogen sulfide) (EC 2.5.1.47), encoded by aug:URS_2695 or pfla:Pflav_073950.

Biosynthesis of type II polyketide products
- Plicamycin → 4'-keto-mithramycin + 2 H+ in the cytosol. R09354, encoded by ag:CAK50787.

glycerol degradation V
- Phosphoenolpyruvate + Glycerone → Pyruvate + Glycerone-phosphate in the cytosol. Phosphoenolpyruvate:glycerone phosphotransferase (EC 2.7.1.121), encoded by ari:UM93_14295.

cyanate degradation
- H+ + H2CO3 ⇌ H2O + CO2 in the cytosol. Carbonic acid hydro-lyase (EC 4.2.1.1), encoded by aug:URS_2116 or dey:HYN24_00520 or alg:AQULUS_11450 or aci:ACIAD3384.

citrate lyase activation
- ATP + Dephospho-CoA ⇌ 2'-(5''-triphosphoribosyl)-3'-dephospho-CoA + Adenine in the cytosol. Atp:3'-Dephospho-Coa 5-Triphosphoribosyltransferase (EC 2.4.2.52, 2.7.8.25), encoded by auh:AWM75_07060.

Novobiocin biosynthesis
- 3-Dimethylallyl-4-hydroxyphenylpyruvate + O2 → 3-Dimethylallyl-4-hydroxymandelic acid + CO2 in the cytosol. rxn04579 (EC 1.13.11.83), encoded by ngv:CDO52_02235.
- O2 + 3-Dimethylallyl-4-hydroxymandelic acid → 3-Dimethylallyl-4-hydroxybenzoate + H2O + CO2 in the cytosol. rxn07160 (EC 1.13.12.23), encoded by ngv:CDO52_02235.

Carbon fixation pathways in prokaryotes
- NADP + Propionyl-CoA ⇌ NADPH + H+ + Acrylyl-CoA in the cytosol. Propanoyl-Coa:Nadp+ 2-Oxidoreductase, Nucleus (EC 1.3.1.-, 1.3.1.84), encoded by aby:p3ABAYE0008.
- (E)-3-carboxybut-2-enoyl-CoA + H2O ⇌ L-Citramalyl-CoA in the cytosol. (3S)-citramalyl-CoA hydro-lyase (mesaconyl-C4-CoA-forming) (EC 4.2.1.153), encoded by aug:URS_0098.

Bisphenol degradation
- Resacetophenone + O2 → Formate + 2 H+ + 4-Hydroxybenzoate in the cytosol. 2,4'-dihydroxyacetophenone oxidoreductase (C-C-bond-cleaving) (EC 1.13.11.41), encoded by acal:BUM88_09875.

Biosynthesis of 12-, 14- and 16-membered macrolides
- Abomacetin + S-Adenosyl-homocysteine + H+ ⇌ Erythromycin C + S-Adenosyl-L-methionine in the cytosol. S-Adenosyl-L-Methionine:Erythromycin-C 3''-O-Methyltransferase (EC 2.1.1.254), encoded by aer:AERYTH_15890.
- Erythromycin B + S-Adenosyl-homocysteine + H+ ⇌ Erythromycin D + S-Adenosyl-L-methionine in the cytosol. S-Adenosyl-L-Methionine:Erythromycin-D 3''-O-Methyltransferase (EC 2.1.1.254), encoded by aer:AERYTH_15890.

Polycyclic aromatic hydrocarbon degradation
- Phthalate + NADH + O2 + H+ → Phthalate-4,5-cis-dihydrodiol + NAD in the cytosol. Phthalate,NADH:oxygen oxidoreductase (4,5-hydroxylating) (EC 1.14.12.7), encoded by psab:PSAB_03650.

iron reduction and absorption
- 2 Fe2+ [extracellular] ⇌ 2 Fe2+ [cytosol]. RXN-9458.ce, no gene assigned.

L-lysine biosynthesis I
- Pyruvate + L-Aspartate4-semialdehyde → Dihydrodipicolinate + 2 H2O + H+ in the cytosol. L-Aspartate-4-Semialdehyde Hydro-Lyase (Adding Pyruvate And Cyclizing) (EC 4.2.1.52), no gene assigned.

L-methionine biosynthesis IV (archaea)
- 2 Reduced-ferredoxins + 3 H+ + H2S + L-Aspartate4-semialdehyde ⇌ 2 Oxidized-ferredoxins + H2O + Homocysteine in the cytosol. rxn41427_c (EC 2.8.1.m), no gene assigned.

glycolate degradation II
- H+ + 6 Glycolate → 4 H2O + 2 CO2 + Acetate + 2 Succinate in the cytosol. RXN-1744, no gene assigned.

nitrogen fixation I (ferredoxin)
- 16 H2O + 16 ATP + N2 + 8 Reduced-ferredoxins ⇌ 16 ADP + 16 Phosphate + 2 NH3 + 6 H+ + H2 + 8 Oxidized-ferredoxins in the cytosol. NITROGENASE-RXN (EC 1.18.6.1), no gene assigned.

assimilatory sulfate reduction II
- 3 H2O + H2S + 6 Oxidized-ferredoxins ⇌ 6 H+ + Sulfite + 6 Reduced-ferredoxins in the cytosol. SULFITE-REDUCTASE-FERREDOXIN-RXN (EC 1.8.7.1), no gene assigned.